# Biosynthesis of various antibiotics - Cupriavidus sp. DF5525
KEGG pathway cupd00998
Organism: Cupriavidus sp. DF5525 (Prokaryotes > Bacteria > Betaproteobacteria > Cupriavidus)
Projected from a reference pathway through KEGG orthologs, so not all of it need apply to this organism.
Only part of this genome's gene assignments is listed here.
Class: Metabolism > Biosynthesis of other secondary metabolites

[Reactions]
  Phosphoenolpyruvate <=> 3-Phosphonopyruvate (R00661, EC 5.4.2.9). Catalysed by phosphoenolpyruvate phosphomutase: aepX (ABNX08_004685).
  3-Phosphonopyruvate => Phosphonoacetaldehyde. 3-Phosphonopyruvate <=> Phosphonoacetaldehyde + CO2 (R04053, EC 4.1.1.82). Catalysed by phosphonopyruvate decarboxylase: aepY (ABNX08_004680).
